Model Exported from COBRA Toolbox (jensenlab/BacterAI): genome-scale metabolic model of an organism or community that the file does not name
File iSMUv01_CDM.xml in the GitHub repository jensenlab/BacterAI.

The model has 651 reactions, 534 metabolites and 509 genes. Metabolites by compartment: cytosol 430, extracellular space 104.
The model file names no subsystems; reactions are grouped by the subsystem or pathway that their identifiers have in BiGG, VMH, KEGG or MetaCyc, so a group may be only a fragment of its pathway.

Subsystems (reactions, genes):
- Transport: 108, 122
- Exchange and demand reactions: 84, 0
- Reactions with no subsystem: 46, 46
- Pyrimidine metabolism: 45, 29
- Purine metabolism: 42, 41
- Fatty acid biosynthesis: 36, 13
- Galactose metabolism: 18, 13
- Starch and sucrose metabolism: 18, 18
- Phenylalanine, tyrosine and tryptophan biosynthesis: 15, 17
- Cysteine and methionine metabolism: 13, 13
- Glycolysis / Gluconeogenesis: 12, 13
- Glycine, serine and threonine metabolism: 12, 12
- One carbon pool by folate: 12, 6
- Valine, leucine and isoleucine biosynthesis: 12, 9
- Arginine and proline metabolism: 11, 10
- Alanine, aspartate and glutamate metabolism: 11, 11
- Folate biosynthesis: 11, 10
- Terpenoid backbone biosynthesis: 9, 7
- Amino sugar and nucleotide sugar metabolism: 8, 8
- Pentose phosphate pathway: 8, 9
- Histidine metabolism: 8, 10
- Peptidoglycan biosynthesis: 8, 9
- Lysine biosynthesis: 7, 7
- Pantothenate and CoA biosynthesis: 6, 7
- Nicotinate and nicotinamide metabolism: 6, 7
- Pyruvate metabolism: 6, 5
- Glutathione metabolism: 5, 7
- Streptomycin biosynthesis: 5, 5
- Citrate cycle (TCA cycle): 5, 4
- Glycerophospholipid metabolism: 5, 6
- Butanoate metabolism: 5, 3
- Pentose and glucuronate interconversions: 4, 4
- Aminoacyl-tRNA biosynthesis: 4, 4
- D-Glutamine and D-glutamate metabolism: 3, 3
- Thiamine metabolism: 3, 2
- Glycerolipid metabolism: 3, 4
- Valine, leucine and isoleucine degradation: 3, 1
- Fructose and mannose metabolism: 3, 4
- Methane metabolism: 3, 3
- Vitamin B6 metabolism: 3, 2
- Riboflavin metabolism: 2, 1
- Phenylalanine metabolism: 2, 2
- Taurine and hypotaurine metabolism: 2, 2
- D-Alanine metabolism: 2, 2
- Sulfur metabolism: 2, 2
- acetoin degradation: 2, 4
- (aminomethyl)phosphonate degradation: 1, 1
- Ubiquinone and other terpenoid-quinone biosynthesis: 1, 1
- pyruvate fermentation to acetate and lactate I: 1, 4
- Carbon fixation in photosynthetic organisms: 1, 1
- Synthesis and degradation of ketone bodies: 1, 1
- superpathway of branched chain amino acid biosynthesis: 1, 1
- superpathway of chorismate metabolism: 1, 1
- Ascorbate and aldarate metabolism: 1, 1
- Butirosin and neomycin biosynthesis: 1, 1
- Nitrogen metabolism: 1, 2
- Fatty Acid Degradation: 1, 1
- superoxide radicals degradation: 1, 1
- Biomass and maintenance functions: 1, 0